One subsystem of Prokaryote_Universal (emmamglass/reconstructor), a genome-scale metabolic model of an organism or community that the file does not name: 6 reactions.
The model file names no subsystems; reactions are grouped by the subsystem or pathway that their identifiers have in BiGG, VMH, KEGG or MetaCyc, so a group may be only a fragment of its pathway.

reaction | equation | compartment | EC | gene rule | PMID
rxn47328_c | O2 + Abietadiene + Red-NADPH-Hemoprotein-Reductases <-> H2O + H+ + Abietol + Flavin | cytosol | 1.14.14.144 | - | -
Abietadienol,Nadph:Oxygen Oxidoreductase (18-Hydroxylating) | NADPH + O2 + H+ + Abietol -> H2O + NADP + abieta-7,13-dien-18,18-diol | cytosol | - | - | -
abietadiene-diol hydrolase | abieta-7,13-dien-18,18-diol -> H2O + Abietal | cytosol | - | - | -
RXN-8510 | NADPH + O2 + Abietal -> H2O + NADP + Abietate | cytosol | 1.14.13.- | - | -
rxn44228_c | O2 + Abietal + Red-NADPH-Hemoprotein-Reductases <-> H2O + 2 H+ + Abietate + Flavin | cytosol | - | - | -
Abietadienol,Nadph:Oxygen Oxidoreductase (18-Hydroxylating) | O2 + Abietol + Red-NADPH-Hemoprotein-Reductases <-> H2O + H+ + Flavin + abieta-7,13-dien-18,18-diol | cytosol | - | - | -

Subsystem: abietic acid biosynthesis